Fatty acid biosynthesis in Hydrogenobacter thermophilus (strain DSM 6534 / IAM 12695 / TK-6)
Subsystem of Path2Models BMID000000141267, a genome-scale metabolic model of Hydrogenobacter thermophilus (strain DSM 6534 / IAM 12695 / TK-6). It holds 44 reactions and 11 genes.
The model assigns no subsystems; reactions are grouped by the KEGG pathway of their KEGG reaction, so a group may be only a fragment of its pathway. Arrows are two-way because the pipeline did not curate directions.

- H(+) + NADH(2-) + (2E)-Octadecenoyl-[acp] <-> Octadecanoyl-[acyl-carrier protein] + NAD(+) in the intracellular. R07765 (EC 1.3.1.93), encoded by HTH_0009.
- H(+) + NADH(2-) + trans-Hexadec-2-enoyl-[acp] <-> NAD(+) + palmitoyl-[acyl-carrier protein] in the intracellular. Hexadecanoyl-[acyl-carrier protein]:malonyl-CoA C-acyltransferase(decarboxylating, oxoacyl- and enoyl-reducing) (EC 1.3.1.9, 2.3.1.86), encoded by HTH_0009.
- CO(2) + 3-Oxostearoyl-[acp] + holo-[acyl-carrier protein] <-> carboxyacetyl-[acyl-carrier protein] + palmitoyl-[acyl-carrier protein] in the intracellular. R07762 (EC 2.3.1.179, 2.3.1.199, 2.3.1.41), encoded by HTH_0246.
- H(+) + trans-Hexadec-2-enoyl-[acp] + NADPH <-> NADP(+) + palmitoyl-[acyl-carrier protein] in the intracellular. Hexadecanoyl-[acyl-carrier protein:malonyl-CoA C-acyltransferase(decarboxylating, oxoacyl- and enoyl-reducing and thioester-hydrolysing) (EC 1.3.1.10, 2.3.1.85), encoded by HTH_0009.
- H(+) + 3-Oxostearoyl-[acp] + NADPH <-> 3-Hydroxyoctadecanoyl-[acp] + NADP(+) in the intracellular. R07763 (EC 1.1.1.100), encoded by HTH_0488.
- H2O + (2E)-Octadecenoyl-[acp] <-> 3-Hydroxyoctadecanoyl-[acp] in the intracellular. R07764 (EC 4.2.1.134), encoded by HTH_0631.
- H(+) + 3-oxopalmitoyl-[acyl-carrier protein] + NADPH <-> (3R)-3-Hydroxypalmitoyl-[acyl-carrier protein] + NADP(+) in the intracellular. (3R)-3-Hydroxypalmitoyl-[acyl-carrier-protein]:NADP+ oxidoreductase (EC 1.1.1.100, 2.3.1.85, 2.3.1.86), encoded by HTH_0488.
- H2O + trans-Hexadec-2-enoyl-[acp] <-> (3R)-3-Hydroxypalmitoyl-[acyl-carrier protein] in the intracellular. (3R)-3-Hydroxypalmitoyl-[acyl-carrier-protein] hydro-lyase (EC 2.3.1.85, 2.3.1.86, 4.2.1.59, 4.2.1.61), encoded by HTH_0631.
- H(+) + 3-Oxotetradecanoyl-[acp] + NADPH <-> (3R)-3-Hydroxytetradecanoyl-[acyl-carrier protein] + NADP(+) in the intracellular. (3R)-3-Hydroxytetradecanoyl-[acyl-carrier-protein]:NADP+ oxidoreductase (EC 1.1.1.100, 2.3.1.85, 2.3.1.86), encoded by HTH_0488.
- H2O + trans-Tetradec-2-enoyl-[acp] <-> (3R)-3-Hydroxytetradecanoyl-[acyl-carrier protein] in the intracellular. (3R)-3-Hydroxypalmitoyl-[acyl-carrier-protein] hydro-lyase (EC 2.3.1.85, 2.3.1.86, 4.2.1.59, 4.2.1.61), encoded by HTH_0631.
- H(+) + 3-Oxododecanoyl-[acp] + NADPH <-> (R)-3-Hydroxydodecanoyl-[acp] + NADP(+) in the intracellular. (3R)-3-Hydroxydodecanoyl-[acyl-carrier-protein]:NADP+ oxidoreductase (EC 1.1.1.100, 2.3.1.85, 2.3.1.86), encoded by HTH_0488.
- H2O + trans-Dodec-2-enoyl-[acp] <-> (R)-3-Hydroxydodecanoyl-[acp] in the intracellular. (3R)-3-Hydroxybutanoyl-[acyl-carrier-protein] hydro-lyase (EC 2.3.1.85, 2.3.1.86, 4.2.1.58, 4.2.1.59, 4.2.1.60, 4.2.1.61), encoded by HTH_0631.
- H(+) + 3-Oxodecanoyl-[acp] + NADPH <-> (3R)-3-Hydroxydecanoyl-[acyl-carrier protein] + NADP(+) in the intracellular. (3R)-3-Hydroxydecanoyl-[acyl-carrier-protein]:NADP+ oxidoreductase (EC 1.1.1.100, 2.3.1.85, 2.3.1.86), encoded by HTH_0488.
- H2O + trans-Dec-2-enoyl-[acp] <-> (3R)-3-Hydroxydecanoyl-[acyl-carrier protein] in the intracellular. (3R)-3-Hydroxybutanoyl-[acyl-carrier-protein] hydro-lyase (EC 2.3.1.85, 2.3.1.86, 4.2.1.58, 4.2.1.59, 4.2.1.60, 4.2.1.61), encoded by HTH_0631.
- H(+) + 3-Oxooctanoyl-[acp] + NADPH <-> (3R)-3-Hydroxyoctanoyl-[acyl-carrier protein] + NADP(+) in the intracellular. (3R)-3-Hydroxyoctanoyl-[acyl-carrier-protein]:NADP+ oxidoreductase (EC 1.1.1.100, 2.3.1.85, 2.3.1.86), encoded by HTH_0488.
- H2O + trans-Oct-2-enoyl-[acp] <-> (3R)-3-Hydroxyoctanoyl-[acyl-carrier protein] in the intracellular. (3R)-3-Hydroxybutanoyl-[acyl-carrier-protein] hydro-lyase (EC 2.3.1.85, 2.3.1.86, 4.2.1.58, 4.2.1.59, 4.2.1.61), encoded by HTH_0631.
- H(+) + 3-Oxohexanoyl-[acp] + NADPH <-> (R)-3-Hydroxyhexanoyl-[acp] + NADP(+) in the intracellular. (3R)-3-Hydroxyhexanoyl-[acyl-carrier-protein]:NADP+ oxidoreductase (EC 1.1.1.100, 2.3.1.85, 2.3.1.86), encoded by HTH_0488.
- H2O + trans-Hex-2-enoyl-[acp] <-> (R)-3-Hydroxyhexanoyl-[acp] in the intracellular. (3R)-3-Hydroxybutanoyl-[acyl-carrier-protein] hydro-lyase (EC 2.3.1.85, 2.3.1.86, 4.2.1.58, 4.2.1.59), encoded by HTH_0631.
- H(+) + acetoacetyl-[acyl-carrier protein] + NADPH <-> NADP(+) + (3R)-3-Hydroxybutanoyl-[acyl-carrier protein] in the intracellular. (3R)-3-Hydroxybutanoyl-[acyl-carrier protein]:NADP+ oxidoreductase (EC 1.1.1.100, 2.3.1.85, 2.3.1.86), encoded by HTH_0488.
- H2O + But-2-enoyl-[acyl-carrier protein] <-> (3R)-3-Hydroxybutanoyl-[acyl-carrier protein] in the intracellular. (3R)-3-Hydroxybutanoyl-[acyl-carrier-protein] hydro-lyase (EC 4.2.1.58, 4.2.1.59), encoded by HTH_0631.
- H(+) + trans-Tetradec-2-enoyl-[acp] + NADPH <-> NADP(+) + myristoyl-[acyl-carrier protein] in the intracellular. Tetradecanoyl-[acyl-carrier protein]:malonyl-CoA C-acyltransferase(decarboxylating, oxoacyl- and enoyl-reducing and thioester-hydrolysing) (EC 1.3.1.10, 2.3.1.85), encoded by HTH_0009.
- CO(2) + 3-oxopalmitoyl-[acyl-carrier protein] + holo-[acyl-carrier protein] <-> carboxyacetyl-[acyl-carrier protein] + myristoyl-[acyl-carrier protein] in the intracellular. Tetradecanoyl-[acyl-carrier protein]:malonyl-[acyl-carrier-protein] C-acyltransferase (decarboxylating) (EC 2.3.1.179, 2.3.1.180, 2.3.1.41, 2.3.1.85, 2.3.1.86), encoded by HTH_0246.
- acetyl-[acyl-carrier protein] + carboxyacetyl-[acyl-carrier protein] <-> acetoacetyl-[acyl-carrier protein] + CO(2) + holo-[acyl-carrier protein] in the intracellular. Acyl-[acyl-carrier-protein]:malonyl-[acyl-carrier-protein] C-acyltransferase (decarboxylating) (EC 2.3.1.179, 2.3.1.180, 2.3.1.41, 2.3.1.85, 2.3.1.86), encoded by HTH_0803 or HTH_0246.
- CoA + acetyl-[acyl-carrier protein] <-> acetyl-CoA(4-) + holo-[acyl-carrier protein] in the intracellular. acetyl-CoA:[acyl-carrier-protein] S-acetyltransferase (EC 2.3.1.179, 2.3.1.180, 2.3.1.38, 2.3.1.41, 2.3.1.85, 2.3.1.86), encoded by HTH_0803.
- CO(2) + 3-Oxotetradecanoyl-[acp] + holo-[acyl-carrier protein] <-> carboxyacetyl-[acyl-carrier protein] + a dodecanoyl-[acp] in the intracellular. dodecanoyl-[acyl-carrier-protein]:malonyl-[acyl-carrier-protein] C-acyltransferase (decarboxylating) (EC 2.3.1.179, 2.3.1.180, 2.3.1.41, 2.3.1.85, 2.3.1.86), encoded by HTH_0246.
- H(+) + NADH(2-) + trans-Dodec-2-enoyl-[acp] <-> a dodecanoyl-[acp] + NAD(+) in the intracellular. Dodecanoyl-[acyl-carrier protein]:malonyl-CoA C-acyltransferase(decarboxylating, oxoacyl- and enoyl-reducing) (EC 1.3.1.9, 2.3.1.86), encoded by HTH_0009.
- H(+) + trans-Dodec-2-enoyl-[acp] + NADPH <-> NADP(+) + a dodecanoyl-[acp] in the intracellular. Dodecanoyl-[acyl-carrier protein]: malonyl-CoA C-acyltransferase(decarboxylating, oxoacyl- and enoyl-reducing and thioester-hydrolysing) (EC 1.3.1.10, 2.3.1.85), encoded by HTH_0009.
- H2O + a dodecanoyl-[acp] <-> H(+) + laurate + holo-[acyl-carrier protein] in the intracellular. Dodecanoyl-[acyl-carrier-protein] hydrolase (EC 3.1.2.14, 3.1.2.21), no gene assigned.
- CO(2) + 3-Oxododecanoyl-[acp] + holo-[acyl-carrier protein] <-> decanoyl-[acyl-carrier protein] + carboxyacetyl-[acyl-carrier protein] in the intracellular. Decanoyl-[acyl-carrier protein]:malonyl-[acyl-carrier-protein] C-acyltransferase (decarboxylating) (EC 2.3.1.179, 2.3.1.180, 2.3.1.41, 2.3.1.85, 2.3.1.86), encoded by HTH_0246.
- H(+) + NADH(2-) + trans-Dec-2-enoyl-[acp] <-> decanoyl-[acyl-carrier protein] + NAD(+) in the intracellular. Decanoyl-[acyl-carrier protein]:malonyl-CoA C-acyltransferase(decarboxylating, oxoacyl- and enoyl-reducing) (EC 1.3.1.9, 2.3.1.86), encoded by HTH_0009.
- H(+) + trans-Dec-2-enoyl-[acp] + NADPH <-> decanoyl-[acyl-carrier protein] + NADP(+) in the intracellular. Decanoyl-[acyl-carrier protein]:malonyl-CoA C-acyltransferase(decarboxylating, oxoacyl- and enoyl-reducing and thioester-hydrolysing) (EC 1.3.1.10, 2.3.1.85), encoded by HTH_0009.
- H(+) + trans-Oct-2-enoyl-[acp] + NADPH <-> NADP(+) + octanoyl-[acyl-carrier protein] in the intracellular. Octanoyl-[acyl-carrier protein]:malonyl-CoA C-acyltransferase(decarboxylating, oxoacyl- and enoyl-reducing and thioester-hydrolysing) (EC 1.3.1.10, 2.3.1.85), encoded by HTH_0009.
- H(+) + trans-Hex-2-enoyl-[acp] + NADPH <-> Hexanoyl-[acp] + NADP(+) in the intracellular. Hexanoyl-[acyl-carrier protein]:oxoacyl- and enoyl-reducing and thioester-hydrolysing) (EC 1.3.1.10, 2.3.1.85), encoded by HTH_0009.
- CO(2) + 3-Oxooctanoyl-[acp] + holo-[acyl-carrier protein] <-> carboxyacetyl-[acyl-carrier protein] + Hexanoyl-[acp] in the intracellular. hexanoyl-[acyl-carrier protein]:malonyl-[acyl-carrier-protein] C-acyltransferase (decarboxylating) (EC 2.3.1.179, 2.3.1.180, 2.3.1.41, 2.3.1.85, 2.3.1.86), encoded by HTH_0246.
- H(+) + NADH(2-) + trans-Hex-2-enoyl-[acp] <-> Hexanoyl-[acp] + NAD(+) in the intracellular. Hexanoyl-[acyl-carrier protein]:malonyl-CoA C-acyltransferase(decarboxylating, oxoacyl- and enoyl-reducing) (EC 1.3.1.9, 2.3.1.86), encoded by HTH_0009.
- H(+) + NADH(2-) + trans-Tetradec-2-enoyl-[acp] <-> myristoyl-[acyl-carrier protein] + NAD(+) in the intracellular. Tetradecanoyl-[acyl-carrier protein]:malonyl-CoA C-acyltransferase(decarboxylating, oxoacyl- and enoyl-reducing) (EC 1.3.1.9, 2.3.1.86), encoded by HTH_0009.
- H(+) + NADH(2-) + trans-Oct-2-enoyl-[acp] <-> NAD(+) + octanoyl-[acyl-carrier protein] in the intracellular. Octanoyl-[acyl-carrier protein]:malonyl-CoA C-acyltransferase(decarboxylating, oxoacyl- and enoyl-reducing) (EC 1.3.1.9, 2.3.1.86), encoded by HTH_0009.
- H(+) + NADH(2-) + But-2-enoyl-[acyl-carrier protein] <-> Butyryl-[acp] + NAD(+) in the intracellular. Butyryl-[acyl-carrier protein]:malonyl-CoA C-acyltransferase(decarboxylating, oxoacyl- and enoyl-reducing) (EC 1.3.1.9, 2.3.1.86), encoded by HTH_0009.
- CO(2) + 3-Oxohexanoyl-[acp] + holo-[acyl-carrier protein] <-> carboxyacetyl-[acyl-carrier protein] + Butyryl-[acp] in the intracellular. butyryl-[acyl-carrier protein]:malonyl-[acyl-carrier-protein] C-acyltransferase (decarboxylating) (EC 2.3.1.179, 2.3.1.180, 2.3.1.41, 2.3.1.85, 2.3.1.86), encoded by HTH_0246.
- H(+) + But-2-enoyl-[acyl-carrier protein] + NADPH <-> Butyryl-[acp] + NADP(+) in the intracellular. Butyryl-[acyl-carrier protein]:malonyl-CoA C-acyltransferase(decarboxylating, oxoacyl- and enoyl-reducing and thioester-hydrolysing) (EC 1.3.1.10), encoded by HTH_0009.
- CO(2) + 3-Oxodecanoyl-[acp] + holo-[acyl-carrier protein] <-> carboxyacetyl-[acyl-carrier protein] + octanoyl-[acyl-carrier protein] in the intracellular. Octanoyl-[acyl-carrier protein]:malonyl-[acyl-carrier-protein] C-acyltransferase (decarboxylating) (EC 2.3.1.179, 2.3.1.180, 2.3.1.41, 2.3.1.85, 2.3.1.86), encoded by HTH_0246.
- CoA + carboxyacetyl-[acyl-carrier protein] <-> malonyl-CoA(5-) + holo-[acyl-carrier protein] in the intracellular. Malonyl-CoA:[acyl-carrier-protein] S-malonyltransferase (EC 2.3.1.0, 2.3.1.39, 2.3.1.85, 2.3.1.86), encoded by HTH_0474.
- H(+) + malonyl-CoA(5-) + ADP + phosphate <-> acetyl-CoA(4-) + ATP + bicarbonate in the intracellular. Acetyl-CoA:carbon-dioxide ligase (ADP-forming) (EC 6.4.1.2), encoded by HTH_0262 or HTH_1623 or HTH_1705 or HTH_1917.
- diphosphate(3-) + AMP + palmitoyl-CoA <-> palmitate + CoA + ATP in the intracellular. Palmitate:CoA ligase (AMP-forming) (EC 6.2.1.12, 6.2.1.3), encoded by HTH_0202.

Genes: HTH_0009, HTH_0631, HTH_0246, HTH_0488, HTH_0803, HTH_0474, HTH_0202, HTH_0262, HTH_1623, HTH_1705, HTH_1917